A KEGG organism pathway
Organism: Lineus longissimus (bootlace worm) (Eukaryotes > Animals > other Protostomes > Ribbon worms) (part 6 of 10)
Genes are placed on KEGG's reference pathway by orthology. The organism may not use every step.

[Further reactions]
* Retinol <=> Retinal. Retinol + NAD+ <=> Retinal + NADH + H+ (R02124, EC 1.1.1.1, 1.1.1.105). Catalysed by S-(hydroxymethyl)glutathione dehydrogenase / alcohol dehydrogenase: 135489544, 135489665, 135492584, 135492592, 135495450; retinol dehydrogenase 16: 135487198; all-trans-retinol dehydrogenase (NAD+): 135495808, 135495920, 135503194.
* Retinal <=> beta-Carotene. beta-Carotene + Oxygen <=> 2 Retinal (R00032, EC 1.13.11.63). Catalysed by beta-carotene 15,15'-dioxygenase: 135500473.
* Retinoate <=> all-trans-4-Hydroxyretinoic acid. Retinoate + [Reduced NADPH---hemoprotein reductase] + Oxygen <=> all-trans-4-Hydroxyretinoic acid + [Oxidized NADPH---hemoprotein reductase] + H2O (R08392, EC 1.14.14.1, 1.14.14.-). Catalysed by cytochrome P450 family 3 subfamily A: 135483085, 135486597; cytochrome P450 family 26 subfamily B: 135490006.
* Links Retinol and Retinyl ester. Acyl-CoA + Retinol <=> CoA + Retinyl ester (R02366, EC 2.3.1.76). Catalysed by diacylglycerol O-acyltransferase 1: 135495517.
* 11-cis-Retinol <=> 11-cis-Retinyl palmitate. Palmitoyl-CoA + 11-cis-Retinol <=> CoA + 11-cis-Retinyl palmitate (R08381, EC 2.3.1.76). Catalysed by diacylglycerol O-acyltransferase 1: 135495517.
* Retinol <=> Retinal. Retinol + NADP+ <=> Retinal + NADPH + H+ (R08379, EC 1.1.1.300). Catalysed by dehydrogenase/reductase SDR family member 4: 135492279; retinol dehydrogenase 12: 135483590, 135485035, 135487018, 135489023, 135495849, 135497851; retinol dehydrogenase 13: 135484038, 135485297, 135497890, 135500126.
* CoA <=> Acyl-carrier protein. CoA + Apo-[acyl-carrier protein] <=> Adenosine 3',5'-bisphosphate + Acyl-carrier protein (R01625, EC 2.7.8.-). Catalysed by 4'-phosphopantetheinyl transferase: 135494183.
* Pantetheine 4'-phosphate <=> Dephospho-CoA. Dephospho-CoA + H2O <=> Pantetheine 4'-phosphate + AMP (R03036, EC 3.6.1.9). Catalysed by ectonucleotide pyrophosphatase/phosphodiesterase family member 1/3: 135486551.
* Acetyl-CoA <=> Malonyl-CoA. Malonyl-CoA <=> Acetyl-CoA + CO2 (R00233, EC 4.1.1.9). Catalysed by malonyl-CoA decarboxylase: 135488246.
* Malonyl-CoA <=> Very-long-chain 3-oxoacyl-CoA. Very-long-chain acyl-CoA + Malonyl-CoA <=> Very-long-chain 3-oxoacyl-CoA + CO2 + CoA (R10825, EC 2.3.1.199). Catalysed by elongation of very long chain fatty acids protein 6: 135491066; elongation of very long chain fatty acids protein 4: 135482674, 135485872, 135488013, 135492167, 135492272, 135499013, 135499036, 135499057; elongation of very long chain fatty acids protein 7: 135485900, 135485901.
* Acetoacetyl-CoA <=> Acetoacetate. Succinyl-CoA + Acetoacetate <=> Succinate + Acetoacetyl-CoA (R00410, EC 2.8.3.5). Catalysed by 3-oxoacid CoA-transferase: 135486044.
* Acetoacetyl-CoA <=> Acetoacetate. ATP + Acetoacetate + CoA <=> AMP + Diphosphate + Acetoacetyl-CoA (R01357, EC 6.2.1.16). Catalysed by acetoacetyl-CoA synthetase: 135483316.
* Cholesterol <=> Cholesterol sulfate. Cholesterol + Sulfate <=> Cholesterol sulfate + H2O (R08941, EC 3.1.6.2). Catalysed by steryl-sulfatase: 135484470.
* Cholesterol <=> Cholesterol sulfate. Cholesterol + 3'-Phosphoadenylyl sulfate <=> Cholesterol sulfate + Adenosine 3',5'-bisphosphate (R08977, EC 2.8.2.2). Catalysed by alcohol sulfotransferase: 135485911.
* Cholesterol <=> 7-Dehydrocholesterol. Cholesterol + Oxygen + NADH + H+ <=> 7-Dehydrocholesterol + NAD+ + 2 H2O (R11007, EC 1.14.19.21). Catalysed by cholesterol 7-desaturase: 135501368.
* Cholesterol <=> 7-Dehydrocholesterol. Cholesterol + Oxygen + NADPH + H+ <=> 7-Dehydrocholesterol + NADP+ + 2 H2O (R11008, EC 1.14.19.21). Catalysed by cholesterol 7-desaturase: 135501368.
* Episterol <=> 5,7,24(28)-Ergostatrienol. Episterol + 2 Ferrocytochrome b5 + Oxygen + 2 H+ <=> 5,7,24(28)-Ergostatrienol + 2 Ferricytochrome b5 + 2 H2O (R07505). Catalysed by Delta7-sterol 5-desaturase: 135502292, 135502293, 135502380.
* 24-Methylenecholesterol <=> 24-epi-Campesterol. 24-Methylenecholesterol + NADPH + H+ <=> 24-epi-Campesterol + NADP+ (R11096, EC 1.3.1.-). Catalysed by Delta24-sterol reductase: 135487063.
* Carnosine <=> beta-Alanyl-N(pi)-methyl-L-histidine. S-Adenosyl-L-methionine + Carnosine <=> S-Adenosyl-L-homocysteine + beta-Alanyl-N(pi)-methyl-L-histidine (R02144, EC 2.1.1.22). Catalysed by carnosine N-methyltransferase: 135499027.
* beta-Alanine <=> Carnosine. Carnosine + H2O <=> beta-Alanine + L-Histidine (R01166, EC 3.4.13.18). Catalysed by cytosolic nonspecific dipeptidase: 135492742.
* 3-Oxopropanoate <=> beta-Alanine. beta-Alanine + 2-Oxoglutarate <=> 3-Oxopropanoate + L-Glutamate (R00908, EC 2.6.1.19). Catalysed by 4-aminobutyrate aminotransferase / (S)-3-amino-2-methylpropionate transaminase: 135493161.
* Propanoyl-CoA <=> (S)-Methylmalonyl-CoA. (S)-Methylmalonyl-CoA <=> Propanoyl-CoA + CO2 (R00923, EC 4.1.1.-). Catalysed by ethylmalonyl-CoA/methylmalonyl-CoA decarboxylase: 135486321, 135487116.
* Methylmalonate <=> (R)-Methylmalonyl-CoA. Methylmalonate + CoA + ATP <=> (R)-Methylmalonyl-CoA + AMP + Diphosphate (R03383, EC 6.2.1.-). Catalysed by malonyl-CoA/methylmalonyl-CoA synthetase: 135495586.
* Propanoyl-CoA <=> 2-Methylacetoacetyl-CoA. Propanoyl-CoA + Acetyl-CoA <=> CoA + 2-Methylacetoacetyl-CoA (R00927, EC 2.3.1.16). Catalysed by acetyl-CoA acyltransferase 2: 135492212; acetyl-CoA acyltransferase: 135486027, 135493694.
* Propanoyl-CoA <=> Enzyme N6-(S-propyldihydrolipoyl)lysine. Propanoyl-CoA + Enzyme N6-(dihydrolipoyl)lysine <=> CoA + Enzyme N6-(S-propyldihydrolipoyl)lysine (R10998, EC 2.3.1.168). Catalysed by 2-oxoisovalerate dehydrogenase E2 component (dihydrolipoyl transacylase): 135486610.
* L-Glutamate <=> L-Glutamine. L-Glutamine + H2O <=> L-Glutamate + Ammonia (R00256, EC 3.5.1.2, 6.3.5.5). Catalysed by glutaminase: 135503025; carbamoyl-phosphate synthase / aspartate carbamoyltransferase / dihydroorotase: 135487049.
* 2-Oxoglutaramate <=> 2-Oxoglutarate. 2-Oxoglutaramate + H2O <=> 2-Oxoglutarate + Ammonia (R00269, EC 3.5.1.3). Catalysed by omega-amidase: 135495499.
* 2-Oxoglutarate <=> L-Glutamate. 2 L-Glutamate + NAD+ <=> L-Glutamine + 2-Oxoglutarate + NADH + H+ (R00093, EC 1.4.1.14). Catalysed by glutamate synthase (NADH): 135487499.
* L-Glutamate <=> (S)-1-Pyrroline-5-carboxylate. (S)-1-Pyrroline-5-carboxylate + NAD+ + 2 H2O <=> L-Glutamate + NADH + H+ (R00707, EC 1.2.1.88). Catalysed by 1-pyrroline-5-carboxylate dehydrogenase: 135496902.
* 2-Oxoglutarate <=> L-Glutamate. L-Glutamate + NAD+ + H2O <=> 2-Oxoglutarate + Ammonia + NADH + H+ (R00243, EC 1.4.1.3). Catalysed by glutamate dehydrogenase (NAD(P)+): 135485633.
* Glycine + 2-Oxoglutarate <=> Glyoxylate + L-Glutamate. Glycine + H2O + Oxygen <=> Glyoxylate + Ammonia + Hydrogen peroxide (R00366, EC 1.4.3.3). Catalysed by D-amino-acid oxidase: 135485849.
* Glyoxylate <=> Glycolate. Glycolate + NADP+ <=> Glyoxylate + NADPH + H+ (R00465, EC 1.1.1.79). Catalysed by glyoxylate/hydroxypyruvate reductase: 135493272.
* Glyoxylate <=> (4R)-4-Hydroxy-2-oxoglutarate. (4R)-4-Hydroxy-2-oxoglutarate <=> Pyruvate + Glyoxylate (R00471, EC 4.1.3.16). Catalysed by 4-hydroxy-2-oxoglutarate aldolase: 135489616.
* (4R)-4-Hydroxy-2-oxoglutarate <=> L-erythro-4-Hydroxyglutamate. L-erythro-4-Hydroxyglutamate + 2-Oxoglutarate <=> (4R)-4-Hydroxy-2-oxoglutarate + L-Glutamate (R05052, EC 2.6.1.1). Catalysed by aspartate aminotransferase, cytoplasmic: 135489223, 135497942; aspartate aminotransferase, mitochondrial: 135495655.
* L-erythro-4-Hydroxyglutamate <=> L-1-Pyrroline-3-hydroxy-5-carboxylate. L-1-Pyrroline-3-hydroxy-5-carboxylate + NAD+ + 2 H2O <=> L-erythro-4-Hydroxyglutamate + NADH + H+ (R04444, EC 1.2.1.88). Catalysed by 1-pyrroline-5-carboxylate dehydrogenase: 135496902.
* L-erythro-4-Hydroxyglutamate <=> L-1-Pyrroline-3-hydroxy-5-carboxylate. L-1-Pyrroline-3-hydroxy-5-carboxylate + NADP+ + 2 H2O <=> L-erythro-4-Hydroxyglutamate + NADPH + H+ (R04445, EC 1.2.1.88). Catalysed by 1-pyrroline-5-carboxylate dehydrogenase: 135496902.
* L-erythro-4-Hydroxyglutamate <=> L-4-Hydroxyglutamate semialdehyde. L-erythro-4-Hydroxyglutamate + NADH + H+ <=> L-4-Hydroxyglutamate semialdehyde + NAD+ + H2O (R05051, EC 1.2.1.88). Catalysed by 1-pyrroline-5-carboxylate dehydrogenase: 135496902.
* L-Serine + Glyoxylate <=> Glycine + Hydroxypyruvate. L-Serine + Pyruvate <=> Hydroxypyruvate + L-Alanine (R00585, EC 2.6.1.51). Catalysed by alanine-glyoxylate transaminase / serine-glyoxylate transaminase / serine-pyruvate transaminase: 135497038.
* Pyridoxine <=> Pyridoxine phosphate. ATP + Pyridoxine <=> ADP + Pyridoxine phosphate (R01909, EC 2.7.1.35). Catalysed by pyridoxine kinase: 135487977.
* Pyridoxine <=> Pyridoxine phosphate. Pyridoxine + Orthophosphate <=> Pyridoxine phosphate + H2O (R01911, EC 3.1.3.74). Catalysed by pyridoxal phosphate phosphatase PHOSPHO2: 135500260.
* Hydroxypyruvate <=> 2-Hydroxy-3-oxopropanoate (R01394, EC 5.3.1.22). Catalysed by hydroxypyruvate isomerase: 135486355.
* Glycine <=> L-2-Amino-3-oxobutanoic acid. Acetyl-CoA + Glycine <=> CoA + L-2-Amino-3-oxobutanoic acid (R00371, EC 2.3.1.29). Catalysed by glycine C-acetyltransferase: 135492662.
* Glycine <=> L-Threonine. L-Threonine <=> Glycine + Acetaldehyde (R00751, EC 4.1.2.48). Catalysed by threonine aldolase: 135493114.
* L-Threonine <=> L-2-Amino-3-oxobutanoic acid. L-Threonine + NAD+ <=> L-2-Amino-3-oxobutanoic acid + NADH + H+ (R01465, EC 1.1.1.103). Catalysed by threonine 3-dehydrogenase: 135486234.
* D-Aspartate <=> Oxaloacetate. D-Aspartate + H2O + Oxygen <=> Oxaloacetate + Ammonia + Hydrogen peroxide (R00359, EC 1.4.3.1). Catalysed by D-aspartate oxidase: 135486482, 135486579, 135496318, 135501605.
* Acetaldehyde <=> Acetate. Acetaldehyde + NAD+ + H2O <=> Acetate + NADH + H+ (R00710, EC 1.2.1.3). Catalysed by aldehyde dehydrogenase (NAD+): 135482569, 135482854, 135487651, 135495338; aldehyde dehydrogenase family 9 member A1: 135500272; aldehyde dehydrogenase family 7 member A1: 135482481.
* Acetaldehyde <=> Acetate. Acetaldehyde + NADP+ + H2O <=> Acetate + NADPH + H+ (R00711, EC 1.2.1.5). Catalysed by aldehyde dehydrogenase (NAD(P)+): 135492275.
* Pyruvate <=> (R)-Lactate. (R)-Lactate + 2 Ferricytochrome c <=> Pyruvate + 2 Ferrocytochrome c + 2 H+ (R00197, EC 1.1.2.4). Catalysed by D-lactate dehydrogenase (cytochrome): 135496002.
* Acetyl phosphate <=> Acetate. Acetyl phosphate + H2O <=> Acetate + Orthophosphate (R00317, EC 3.6.1.7). Catalysed by acylphosphatase: 135484719.
* Pyruvate <=> Acetyl-CoA. Pyruvate + CoA + NAD+ <=> Acetyl-CoA + CO2 + NADH + H+ (R00209, EC 1.2.1.104). Catalysed by pyruvate dehydrogenase E1 component subunit alpha: 135494500; pyruvate dehydrogenase E1 component subunit beta: 135490758; dihydrolipoyl dehydrogenase: 135490629; pyruvate dehydrogenase E2 component (dihydrolipoyllysine-residue acetyltransferase): 135502897.
* Pyruvate <=> (S)-Lactate. (S)-Lactate + NAD+ <=> Pyruvate + NADH + H+ (R00703, EC 1.1.1.27). Catalysed by L-lactate dehydrogenase: 135487553.
* Pyruvate <=> L-Cysteine. L-Cysteine + H2O <=> Hydrogen sulfide + Pyruvate + Ammonia (R00782, EC 4.4.1.1, 4.4.1.13). Catalysed by kynurenine---oxoglutarate transaminase / cysteine-S-conjugate beta-lyase / glutamine---phenylpyruvate transaminase: 135498544, 135498646, 135499107; cystathionine gamma-lyase: 135486241.
* L-Cystine <=> Thiocysteine. L-Cystine + H2O <=> Pyruvate + Ammonia + Thiocysteine (R02408, EC 4.4.1.1, 4.4.1.13). Catalysed by kynurenine---oxoglutarate transaminase / cysteine-S-conjugate beta-lyase / glutamine---phenylpyruvate transaminase: 135498544, 135498646, 135499107; cystathionine gamma-lyase: 135486241.
* L-Cysteate <=> 3-Sulfopyruvate. L-Cysteate + 2-Oxoglutarate <=> 3-Sulfopyruvate + L-Glutamate (R02433, EC 2.6.1.1). Catalysed by aspartate aminotransferase, cytoplasmic: 135489223, 135497942; aspartate aminotransferase, mitochondrial: 135495655.
* Pyruvate <=> Mercaptopyruvate. Mercaptopyruvate + Thioredoxin <=> Hydrogen sulfide + Pyruvate + Thioredoxin disulfide (R03105, EC 2.8.1.2). Catalysed by thiosulfate/3-mercaptopyruvate sulfurtransferase: 135495188.
* D-Cysteine <=> Pyruvate. D-Cysteine + H2O <=> Hydrogen sulfide + Ammonia + Pyruvate (R01874, EC 4.4.1.15). Catalysed by D-cysteine desulfhydrase: 135494484.
* 3-Sulfinylpyruvate <=> 3-Sulfino-L-alanine. 3-Sulfino-L-alanine + 2-Oxoglutarate <=> 3-Sulfinylpyruvate + L-Glutamate (R02619, EC 2.6.1.1). Catalysed by aspartate aminotransferase, cytoplasmic: 135489223, 135497942; aspartate aminotransferase, mitochondrial: 135495655.
* 3-Sulfino-L-alanine <=> L-Cysteine. L-Cysteine + Oxygen <=> 3-Sulfino-L-alanine (R00893, EC 1.13.11.20). Catalysed by cysteine dioxygenase: 135498608.
* L-Cysteine + [Enzyme]-cysteine <=> [Enzyme]-S-sulfanylcysteine. [Enzyme]-cysteine + L-Cysteine <=> [Enzyme]-S-sulfanylcysteine + L-Alanine (R07460, EC 2.8.1.7). Catalysed by cysteine desulfurase: 135495548.
* 3-Sulfino-L-alanine <=> Hypotaurine. 3-Sulfino-L-alanine <=> Hypotaurine + CO2 (R02466, EC 4.1.1.15, 4.1.1.29). Catalysed by glutamate decarboxylase: 135498141; sulfinoalanine decarboxylase / aspartate 1-decarboxylase: 135495574.
* Taurine <=> L-Cysteate. L-Cysteate <=> Taurine + CO2 (R01682, EC 4.1.1.15, 4.1.1.29). Catalysed by glutamate decarboxylase: 135498141; sulfinoalanine decarboxylase / aspartate 1-decarboxylase: 135495574.
* Hypotaurine <=> Taurine. Hypotaurine + NADPH + H+ + Oxygen <=> Taurine + NADP+ + H2O (R12959, EC 1.8.1.-). Catalysed by dimethylaniline monooxygenase (N-oxide forming) / hypotaurine monooxygenase: 135484583, 135494517, 135500946, 135501852.
* Mercaptopyruvate <=> L-Cysteine. L-Cysteine + 2-Oxoglutarate <=> Mercaptopyruvate + Glutamate (R00896, EC 2.6.1.1). Catalysed by aspartate aminotransferase, cytoplasmic: 135489223, 135497942; aspartate aminotransferase, mitochondrial: 135495655.
* Phosphoenolpyruvate <=> Pyruvate. Nucleoside triphosphate + Pyruvate <=> NDP + Phosphoenolpyruvate (R02320, EC 2.7.1.40). Catalysed by pyruvate kinase: 135498580.
* Oxaloacetate <=> L-Aspartate. L-Aspartate + H2O + Oxygen <=> Oxaloacetate + Ammonia + Hydrogen peroxide (R00357, EC 1.4.3.2). Catalysed by L-amino-acid oxidase: 135484249.
* 2-Oxoglutarate <=> Succinyl-CoA. 2-Oxoglutarate + CoA + NAD+ <=> Succinyl-CoA + CO2 + NADH + H+ (R08549, EC 1.2.1.105). Catalysed by 2-oxoglutarate dehydrogenase E1 component: 135488960; dihydrolipoyl dehydrogenase: 135490629; 2-oxoglutarate dehydrogenase E2 component (dihydrolipoamide succinyltransferase): 135485529.
* D-Glutamate <=> D-Glutamine. D-Glutamine + H2O <=> D-Glutamate + Ammonia (R01579, EC 3.5.1.2). Catalysed by glutaminase: 135503025.
* trans,trans-Farnesyl diphosphate <=> Squalene. 2 trans,trans-Farnesyl diphosphate + NADPH + H+ <=> Squalene + 2 Diphosphate + NADP+ (R06223, EC 2.5.1.21). Catalysed by farnesyl-diphosphate farnesyltransferase: 135483581.
* Lanosterol <=> 4,4-Dimethyl-5alpha-cholesta-8,14,24-trien-3beta-ol. Lanosterol + 6 Reduced ferredoxin + 6 H+ + 3 Oxygen <=> 4,4-Dimethyl-5alpha-cholesta-8,14,24-trien-3beta-ol + Formate + 6 Oxidized ferredoxin + 4 H2O (R12323, EC 1.14.15.36). Catalysed by sterol 14alpha-demethylase: 135500228.
* Zymosterol <=> 5alpha-Cholesta-7,24-dien-3beta-ol (R04804, EC 5.3.3.5). Catalysed by cholestenol Delta-isomerase: 135491357.
* Desmosterol <=> Cholesterol. Cholesterol + NADP+ <=> Desmosterol + H+ + NADPH (R01457, EC 1.3.1.72). Catalysed by Delta24-sterol reductase: 135487063.
* 7-Dehydrodesmosterol <=> 7-Dehydrocholesterol. 7-Dehydrodesmosterol + NADPH + H+ <=> 7-Dehydrocholesterol + NADP+ (R07507, EC 1.3.1.72). Catalysed by Delta24-sterol reductase: 135487063.
* Lathosterol <=> 5alpha-Cholesta-7,24-dien-3beta-ol. Lathosterol + NADP+ <=> 5alpha-Cholesta-7,24-dien-3beta-ol + NADPH + H+ (R05703, EC 1.3.1.72). Catalysed by Delta24-sterol reductase: 135487063.
* 2-Methylpropanoyl-CoA <=> 2-Methylprop-2-enoyl-CoA. 2-Methylpropanoyl-CoA + Acceptor <=> 2-Methylprop-2-enoyl-CoA + Reduced acceptor (R02661, EC 1.3.8.1, 1.3.8.5, 1.3.8.7). Catalysed by butyryl-CoA dehydrogenase: 135483850; acyl-CoA dehydrogenase: 135501176; short-chain 2-methylacyl-CoA dehydrogenase: 135495178.
* 2-Methylprop-2-enoyl-CoA <=> (S)-3-Hydroxyisobutyryl-CoA. 2-Methylprop-2-enoyl-CoA + H2O <=> (S)-3-Hydroxyisobutyryl-CoA (R04224, EC 4.2.1.17). Catalysed by enoyl-CoA hydratase: 135493993; enoyl-CoA hydratase / long-chain 3-hydroxyacyl-CoA dehydrogenase: 135486866.
* (S)-3-Hydroxyisobutyryl-CoA <=> (S)-3-Hydroxyisobutyrate. (S)-3-Hydroxyisobutyryl-CoA + H2O <=> CoA + (S)-3-Hydroxyisobutyrate (R05064, EC 3.1.2.4). Catalysed by 3-hydroxyisobutyryl-CoA hydrolase: 135498133.
* (S)-3-Hydroxyisobutyrate <=> (S)-Methylmalonate semialdehyde. (S)-3-Hydroxyisobutyrate + NAD+ <=> (S)-Methylmalonate semialdehyde + NADH + H+ (R05066, EC 1.1.1.31). Catalysed by 3-hydroxyisobutyrate dehydrogenase: 135498157.
* (S)-Methylmalonate semialdehyde <=> Propanoyl-CoA. (S)-Methylmalonate semialdehyde + CoA + NAD+ <=> Propanoyl-CoA + CO2 + NADH + H+ (R00935, EC 1.2.1.27). Catalysed by malonate-semialdehyde dehydrogenase (acetylating) / methylmalonate-semialdehyde dehydrogenase: 135484540.
* (S)-Methylmalonate semialdehyde <=> Methylmalonate. (S)-Methylmalonate semialdehyde + NAD+ + H2O <=> Methylmalonate + NADH + H+ (R03869, EC 1.2.1.3). Catalysed by aldehyde dehydrogenase (NAD+): 135482569, 135482854, 135487651, 135495338; aldehyde dehydrogenase family 9 member A1: 135500272; aldehyde dehydrogenase family 7 member A1: 135482481.
* (S)-Methylmalonate semialdehyde <=> L-3-Aminoisobutanoate. L-3-Aminoisobutanoate + 2-Oxoglutarate <=> (S)-Methylmalonate semialdehyde + L-Glutamate (R04188, EC 2.6.1.22). Catalysed by 4-aminobutyrate aminotransferase / (S)-3-amino-2-methylpropionate transaminase: 135493161.
* 2-Methylpropanoyl-CoA <=> [Dihydrolipoyllysine-residue (2-methylpropanoyl)transferase] S-(2-methylpropanoyl)dihydrolipoyllysine. 2-Methylpropanoyl-CoA + Enzyme N6-(dihydrolipoyl)lysine <=> CoA + [Dihydrolipoyllysine-residue (2-methylpropanoyl)transferase] S-(2-methylpropanoyl)dihydrolipoyllysine (R02662, EC 2.3.1.168). Catalysed by 2-oxoisovalerate dehydrogenase E2 component (dihydrolipoyl transacylase): 135486610.
* (9Z,12Z,15Z)-Octadecatrienoic acid <=> Phosphatidylcholine. Phosphatidylcholine + H2O <=> 1-Acyl-sn-glycero-3-phosphocholine + (9Z,12Z,15Z)-Octadecatrienoic acid (R07859, EC 3.1.1.4). Catalysed by secretory phospholipase A2: 135483001, 135483791, 135486852, 135487644, 135493261, 135495330, 135498711, 135502875; phospholipase B1, membrane-associated: 135485621; cytosolic phospholipase A2: 135489045, 135503165; calcium-independent phospholipase A2: 135495873.
* Phosphatidylcholine <=> Phosphatidate. Phosphatidylcholine + H2O <=> Phosphatidate + Choline (R01310, EC 3.1.4.4). Catalysed by phospholipase D1/2: 135482525, 135487483; phospholipase D3/4: 135485638.
* Phosphatidylcholine <=> Phosphatidylserine. Phosphatidylcholine + L-Serine <=> Phosphatidylserine + Choline (R07377). Catalysed by phosphatidylserine synthase 1: 135503090.
* Phenylpyruvate <=> 2-Hydroxyphenylacetate. Phenylpyruvate + Oxygen <=> 2-Hydroxyphenylacetate + CO2 (R01372, EC 1.13.11.27). Catalysed by 4-hydroxyphenylpyruvate dioxygenase: 135482780, 135494461, 135495175.
* Phenylpyruvate <=> 2-Hydroxy-3-phenylpropenoate (R01378, EC 5.3.2.1). Catalysed by phenylpyruvate tautomerase: 135483657, 135484611, 135485478.
* L-Phenylalanine <=> Phenylpyruvate. L-Phenylalanine + H2O + Oxygen <=> Phenylpyruvate + Ammonia + Hydrogen peroxide (R00689, EC 1.4.3.2). Catalysed by L-amino-acid oxidase: 135484249.
* Phenylacetic acid <=> Phenylacetaldehyde. Phenylacetaldehyde + NAD+ + H2O <=> Phenylacetic acid + NADH + H+ (R02536, EC 1.2.1.5). Catalysed by aldehyde dehydrogenase (NAD(P)+): 135492275.
* Phenylacetic acid <=> Phenylacetaldehyde. Phenylacetaldehyde + NADP+ + H2O <=> Phenylacetic acid + NADPH + H+ (R02537, EC 1.2.1.5). Catalysed by aldehyde dehydrogenase (NAD(P)+): 135492275.
* 3-Fumarylpyruvate <=> Fumarate + Pyruvate. 3-Fumarylpyruvate + H2O <=> Fumarate + Pyruvate (R01085, EC 3.7.1.5). Catalysed by acylpyruvate hydrolase: 135489316.
* L-Phenylalanine <=> Phenethylamine. L-Phenylalanine <=> Phenethylamine + CO2 (R00699, EC 4.1.1.28). Catalysed by aromatic-L-amino-acid/L-tryptophan decarboxylase: 135501098.
* L-Phenylalanine <=> L-Tyrosine. Tetrahydrobiopterin + L-Phenylalanine + Oxygen <=> Dihydrobiopterin + L-Tyrosine + H2O (R01795, EC 1.14.16.1). Catalysed by phenylalanine-4-hydroxylase: 135487879.
* L-Tyrosine + 3,4-Dihydroxy-L-phenylalanine <=> Dopaquinone. 3,4-Dihydroxy-L-phenylalanine + L-Tyrosine + Oxygen <=> Dopaquinone + 3,4-Dihydroxy-L-phenylalanine + H2O (R02078, EC 1.14.18.1). Catalysed by tyrosinase: 135487855.
* 3-(4-Hydroxyphenyl)pyruvate <=> 2-Hydroxy-3-(4-hydroxyphenyl)propenoate (R03342, EC 5.3.2.1). Catalysed by phenylpyruvate tautomerase: 135483657, 135484611, 135485478.
* 4-Hydroxyphenylacetaldehyde <=> 4-Hydroxyphenylacetate. 4-Hydroxyphenylacetaldehyde + NAD+ + H2O <=> 4-Hydroxyphenylacetate + NADH + H+ (R02695, EC 1.2.1.5). Catalysed by aldehyde dehydrogenase (NAD(P)+): 135492275.
* 4-Hydroxyphenylacetaldehyde <=> 4-Hydroxyphenylacetate. 4-Hydroxyphenylacetaldehyde + NADP+ + H2O <=> 4-Hydroxyphenylacetate + NADPH + H+ (R02697, EC 1.2.1.5). Catalysed by aldehyde dehydrogenase (NAD(P)+): 135492275.
* Mandelonitrile <=> Prunasin. Prunasin + H2O <=> Mandelonitrile + D-Glucose (R02558, EC 3.2.1.21). Catalysed by beta-glucosidase: 135487892; beta-glucosidase: 135502385.
* Prunasin <=> Amygdalin. Prunasin + D-Glucose <=> Amygdalin + H2O (R02985, EC 3.2.1.21). Catalysed by beta-glucosidase: 135487892; beta-glucosidase: 135502385.
* Caffeate <=> Caffeoyl-CoA. ATP + Caffeate + CoA <=> AMP + Diphosphate + Caffeoyl-CoA (R01943, EC 6.2.1.12). Catalysed by 4-coumarate--CoA ligase: 135484270, 135484756, 135485270.
* Quercetin <=> Isoquercitrin. Isoquercitrin + H2O <=> Quercetin + beta-D-Glucose (R13065, EC 3.2.1.21). Catalysed by beta-glucosidase: 135487892; beta-glucosidase: 135502385.
* Ferulate <=> Feruloyl-CoA. ATP + Ferulate + CoA <=> AMP + Diphosphate + Feruloyl-CoA (R02194, EC 6.2.1.12). Catalysed by 4-coumarate--CoA ligase: 135484270, 135484756, 135485270.
* Sinapate <=> Sinapoyl-CoA. ATP + Sinapate + CoA <=> AMP + Diphosphate + Sinapoyl-CoA (R02221, EC 6.2.1.12). Catalysed by 4-coumarate--CoA ligase: 135484270, 135484756, 135485270.
* 5-Hydroxyferulic acid <=> 5-Hydroxyferuloyl-CoA. 5-Hydroxyferulic acid + CoA + ATP <=> 5-Hydroxyferuloyl-CoA + AMP + Diphosphate (R06583, EC 6.2.1.12). Catalysed by 4-coumarate--CoA ligase: 135484270, 135484756, 135485270.
* 4-Coumaryl alcohol <=> p-Hydroxyphenyl lignin (R04007, EC 1.11.1.7). Catalysed by peroxiredoxin 6: 135501197.
* Coniferyl alcohol <=> Guaiacyl lignin (R02596, EC 1.11.1.7). Catalysed by peroxiredoxin 6: 135501197.
* Sinapyl alcohol <=> Syringyl lignin (R03919, EC 1.11.1.7). Catalysed by peroxiredoxin 6: 135501197.
* 2,3-Bisphospho-D-glycerate <=> 2-Phospho-D-glycerate. 2,3-Bisphospho-D-glycerate + H2O <=> 2-Phospho-D-glycerate + Orthophosphate (R09532, EC 3.1.3.80). Catalysed by multiple inositol-polyphosphate phosphatase / 2,3-bisphosphoglycerate 3-phosphatase: 135495715, 135495896, 135503590.
* D-Ribulose 5-phosphate <=> D-Ribulose. ATP + D-Ribulose <=> ADP + D-Ribulose 5-phosphate (R01526, EC 2.7.1.47). Catalysed by D-ribulokinase: 135486051.
* GTP <=> GMP. GTP + H2O <=> GMP + Diphosphate (R00426, EC 3.6.1.9). Catalysed by ectonucleotide pyrophosphatase/phosphodiesterase family member 1/3: 135486551.
* GMP <=> GDP. GDP + H2O <=> GMP + Orthophosphate (R00328, EC 3.6.1.5, 3.6.1.6). Catalysed by apyrase: 135490044; ectonucleoside triphosphate diphosphohydrolase 5/6: 135485602; soluble calcium-activated nucleotidase 1: 135492225; ectonucleoside triphosphate diphosphohydrolase 4: 135489889.
* GDP <=> GTP. GTP + H2O <=> GDP + Orthophosphate (R00335, EC 3.6.1.5). Catalysed by apyrase: 135490044.
* Guanosine 3'-diphosphate 5'-triphosphate <=> Guanosine 3',5'-bis(diphosphate). Guanosine 3'-diphosphate 5'-triphosphate + H2O <=> Guanosine 3',5'-bis(diphosphate) + Orthophosphate (R03409, EC 3.6.1.11). Catalysed by exopolyphosphatase: 135499053.
* Guanosine 3',5'-bis(diphosphate) <=> GDP. Guanosine 3',5'-bis(diphosphate) + H2O <=> GDP + Diphosphate (R00336, EC 3.1.7.2). Catalysed by guanosine-3',5'-bis(diphosphate) 3'-pyrophosphohydrolase: 135498708.
* GDP <=> GTP. GTP + Pyruvate <=> GDP + Phosphoenolpyruvate (R00430, EC 2.7.1.40). Catalysed by pyruvate kinase: 135498580.
* GTP <=> 3',5'-Cyclic GMP. GTP <=> 3',5'-Cyclic GMP + Diphosphate (R00434, EC 4.6.1.1, 4.6.1.2). Catalysed by guanylate cyclase, other: 135492262, 135492399, 135492723, 135492960; adenylate cyclase 1: 135500106; adenylate cyclase 2: 135495416; adenylate cyclase 3: 135502700; adenylate cyclase 5: 135500393; adenylate cyclase 9: 135493181; adenylate cyclase 10: 135484632; guanylate cyclase soluble subunit alpha: 135494104; guanylate cyclase soluble subunit beta: 135490885, 135491410, 135493325, 135493406, 135493483; guanylate cyclase 2F: 135494380, 135496259; atrial natriuretic peptide receptor 1: 135492162, 135494535, 135498977, 135501480; atrial natriuretic peptide receptor 2: 135487128, 135487770, 135501296.
* 3',5'-Cyclic GMP <=> GMP. 3',5'-Cyclic GMP + H2O <=> GMP (R01234, EC 3.1.4.17, 3.1.4.35). Catalysed by dual 3',5'-cyclic-AMP and -GMP phosphodiesterase 11: 135490858, 135498222; calcium/calmodulin-dependent 3',5'-cyclic nucleotide phosphodiesterase: 135499874; retinal rod rhodopsin-sensitive cGMP 3',5'-cyclic phosphodiesterase subunit delta: 135496454; high affinity cGMP-specific 3',5'-cyclic phosphodiesterase 9: 135496744, 135502343; cGMP-specific 3',5'-cyclic phosphodiesterase, invertebrate: 135489593; cGMP-dependent 3',5'-cyclic phosphodiesterase: 135493975; cAMP and cAMP-inhibited cGMP 3',5'-cyclic phosphodiesterase 10: 135487292, 135488058; cGMP-inhibited 3',5'-cyclic phosphodiesterase A: 135487544.
* Guanine <=> GMP. GMP + Diphosphate <=> Guanine + 5-Phospho-alpha-D-ribose 1-diphosphate (R01229, EC 2.4.2.8). Catalysed by hypoxanthine phosphoribosyltransferase: 135500374.
* Xanthine <=> Xanthosine 5'-phosphate. Xanthosine 5'-phosphate + Diphosphate <=> Xanthine + 5-Phospho-alpha-D-ribose 1-diphosphate (R02142, EC 2.4.2.8). Catalysed by hypoxanthine phosphoribosyltransferase: 135500374.
* Xanthosine 5'-phosphate <=> Xanthosine. Xanthosine 5'-phosphate + H2O <=> Xanthosine + Orthophosphate (R02719, EC 3.1.3.5). Catalysed by 5'-nucleotidase: 135485414, 135489909, 135495331, 135503369; 5'-nucleotidase: 135489481.
* Xanthosine <=> Xanthine. Xanthosine + Orthophosphate <=> Xanthine + alpha-D-Ribose 1-phosphate (R02297, EC 2.4.2.1). Catalysed by purine-nucleoside phosphorylase: 135496321.
* 1,7-Dimethylxanthine <=> 1,7-Dimethyluric acid. 1,7-Dimethylxanthine + Oxygen + H2O <=> 1,7-Dimethyluric acid + Hydrogen peroxide (R07977, EC 1.17.3.2). Catalysed by xanthine dehydrogenase/oxidase: 135484564, 135484579, 135484615, 135485522, 135496689.
* dGTP <=> dGMP. dGTP + H2O <=> dGMP + Diphosphate (R01855, EC 3.6.1.-). Catalysed by XTP/dITP diphosphohydrolase: 135486125.
* Deoxyguanosine <=> dGMP. dGMP + H2O <=> Deoxyguanosine + Orthophosphate (R01968, EC 3.1.3.5, 3.1.3.89). Catalysed by 5'-nucleotidase: 135485414, 135489909, 135495331, 135503369; 5'-deoxynucleotidase: 135502997; 5'-nucleotidase: 135489481.
* Deoxyguanosine <=> Guanine. Deoxyguanosine + Orthophosphate <=> Guanine + 2-Deoxy-D-ribose 1-phosphate (R01969, EC 2.4.2.1). Catalysed by purine-nucleoside phosphorylase: 135496321.
* Dihydrofolate <=> Folate. Dihydrofolate + NAD+ <=> Folate + NADH + H+ (R02235, EC 1.5.1.3). Catalysed by dihydrofolate reductase: 135498796, 135501853.
* Folate <=> Tetrahydrofolate. Tetrahydrofolate + 2 NAD+ <=> Folate + 2 NADH + 2 H+ (R00937, EC 1.5.1.3). Catalysed by dihydrofolate reductase: 135498796, 135501853.
* Tetrahydrofolate <=> 10-Formyltetrahydrofolate. 10-Formyltetrahydrofolate + NADP+ + H2O <=> Tetrahydrofolate + CO2 + NADPH + H+ (R00941, EC 1.5.1.6). Catalysed by formyltetrahydrofolate dehydrogenase: 135490706, 135491681.
* 5,10-Methylenetetrahydrofolate <=> 5-Methyltetrahydrofolate. 5-Methyltetrahydrofolate + NADP+ <=> 5,10-Methylenetetrahydrofolate + NADPH + H+ (R01224, EC 1.5.1.53). Catalysed by methylenetetrahydrofolate reductase (NADPH): 135496701.
* Tetrahydrofolate <=> Folinic acid. Folinic acid + L-Glutamate <=> Tetrahydrofolate + N-Formyl-L-glutamate (R03189, EC 2.1.2.5). Catalysed by glutamate formiminotransferase / formiminotetrahydrofolate cyclodeaminase: 135500275.
* Folinic acid <=> 5,10-Methenyltetrahydrofolate. ATP + Folinic acid + H+ <=> ADP + Orthophosphate + 5,10-Methenyltetrahydrofolate (R02301, EC 6.3.3.2). Catalysed by 5-formyltetrahydrofolate cyclo-ligase: 135483554.
* 5,10-Methenyltetrahydrofolate <=> 5-Formiminotetrahydrofolate. 5-Formiminotetrahydrofolate + H+ <=> 5,10-Methenyltetrahydrofolate + Ammonia (R02302, EC 4.3.1.4). Catalysed by glutamate formiminotransferase / formiminotetrahydrofolate cyclodeaminase: 135500275.
* Tetrahydrofolate <=> 10-Formyltetrahydrofolate. L-Methionyl-tRNA + 10-Formyltetrahydrofolate <=> Tetrahydrofolate + N-Formylmethionyl-tRNA (R03940, EC 2.1.2.9). Catalysed by methionyl-tRNA formyltransferase: 135498897.
* Tetrahydrofolate <=> 5,10-Methenyltetrahydrofolate. 5'-Phosphoribosylglycinamide + 5,10-Methenyltetrahydrofolate + H2O <=> 5'-Phosphoribosyl-N-formylglycinamide + Tetrahydrofolate (R04326, EC 2.1.2.2). Catalysed by phosphoribosylamine--glycine ligase / phosphoribosylglycinamide formyltransferase / phosphoribosylformylglycinamidine cyclo-ligase: 135496722.
* Folate <=> Tetrahydrofolate. Tetrahydrofolate + 2 NADP+ <=> Folate + 2 NADPH + 2 H+ (R00940, EC 1.5.1.3). Catalysed by dihydrofolate reductase: 135498796, 135501853.
* Dihydrofolate <=> Folate. Dihydrofolate + NADP+ <=> Folate + NADPH + H+ (R02236, EC 1.5.1.3). Catalysed by dihydrofolate reductase: 135498796, 135501853.
* L-Methionine <=> 4-Methylthio-2-oxobutanoic acid. L-Methionine + H2O + Oxygen <=> 4-Methylthio-2-oxobutanoic acid + Ammonia + Hydrogen peroxide (R00648, EC 1.4.3.2). Catalysed by L-amino-acid oxidase: 135484249.
* Methanethiol <=> Hydrogen sulfide. Methanethiol + Oxygen + H2O <=> Hydrogen sulfide + Formaldehyde + Hydrogen peroxide (R01851, EC 1.8.3.4). Catalysed by methanethiol oxidase: 135503499.
* Thiosulfate <=> Sulfite. Thiosulfate + Cyanide ion <=> Sulfite + Thiocyanate (R01931, EC 2.8.1.1). Catalysed by thiosulfate/3-mercaptopyruvate sulfurtransferase: 135495188.
* ADP <=> AMP. ADP + H2O <=> AMP + Orthophosphate (R00122, EC 3.6.1.5). Catalysed by apyrase: 135490044.
* AMP <=> Adenosine. ATP + Adenosine <=> ADP + AMP (R00185, EC 2.7.1.20). Catalysed by adenosine kinase: 135482609, 135498774.
* Adenosine <=> Adenine. Adenosine + Orthophosphate <=> Adenine + alpha-D-Ribose 1-phosphate (R01561, EC 2.4.2.1). Catalysed by purine-nucleoside phosphorylase: 135496321.
* AMP <=> Adenine. AMP + Diphosphate <=> Adenine + 5-Phospho-alpha-D-ribose 1-diphosphate (R00190, EC 2.4.2.7). Catalysed by adenine phosphoribosyltransferase: 135496191.
* P1,P4-Bis(5'-adenosyl)tetraphosphate <=> ATP. P1,P4-Bis(5'-adenosyl)tetraphosphate + H2O <=> ATP + AMP (R00184, EC 3.6.1.17). Catalysed by bis(5'-nucleosidyl)-tetraphosphatase: 135483964.
* ATP <=> AMP. ATP + H2O <=> AMP + Diphosphate (R00087, EC 3.6.1.9). Catalysed by ectonucleotide pyrophosphatase/phosphodiesterase family member 1/3: 135486551.
* ATP <=> 3',5'-Cyclic AMP. ATP <=> 3',5'-Cyclic AMP + Diphosphate (R00089, EC 4.6.1.1). Catalysed by adenylate cyclase 1: 135500106; adenylate cyclase 2: 135495416; adenylate cyclase 3: 135502700; adenylate cyclase 5: 135500393; adenylate cyclase 9: 135493181; adenylate cyclase 10: 135484632.
* 3',5'-Cyclic AMP <=> AMP. 3',5'-Cyclic AMP + H2O <=> AMP (R00191, EC 3.1.4.17, 3.1.4.53). Catalysed by cAMP-specific phosphodiesterase 4: 135486151; dual 3',5'-cyclic-AMP and -GMP phosphodiesterase 11: 135490858, 135498222; calcium/calmodulin-dependent 3',5'-cyclic nucleotide phosphodiesterase: 135499874; cGMP-dependent 3',5'-cyclic phosphodiesterase: 135493975; high affinity cAMP-specific 3',5'-cyclic phosphodiesterase 7: 135485902; high affinity cAMP-specific and IBMX-insensitive 3',5'-cyclic phosphodiesterase 8: 135482455; cAMP and cAMP-inhibited cGMP 3',5'-cyclic phosphodiesterase 10: 135487292, 135488058; cGMP-inhibited 3',5'-cyclic phosphodiesterase A: 135487544.
* dATP <=> dADP. dATP + Pyruvate <=> dADP + Phosphoenolpyruvate (R01138, EC 2.7.1.40). Catalysed by pyruvate kinase: 135498580.

The pathway described above: Metabolic pathways - Lineus longissimus (bootlace worm)
KEGG pathway llon01100
